One subsystem of C_beijerinckii_13821 (DriesClose/Validation-PaRMMoSaHN), a genome-scale metabolic model of an organism or community that the file does not name: 5 reactions and 6 genes.

reaction | equation | compartment | EC | gene rule | PMID
3-aminopropanal:NAD+ oxidoreductase | 2 H+ + NADH + beta-Alanine <-> H2O + NAD + 3-Aminopropanal | cytosol | 1.2.1.3, 1.1.1.70 | EGBHEG_04120 or EGBHEG_26430 or EGBHEG_26450 | -
putrescine:2-oxoglutarate aminotransferase | 2-Oxoglutarate + Putrescine -> L-Glutamate + 4-Aminobutanal | cytosol | 2.6.1.82 | EGBHEG_00955 or EGBHEG_08760 or EGBHEG_09505 | -
4-aminobutanal:NAD+ 1-oxidoreductase | H2O + NAD + 4-Aminobutanal -> 2 H+ + NADH + GABA | cytosol | 1.2.1.3, 1.1.1.70 | EGBHEG_04120 or EGBHEG_26430 or EGBHEG_26450 | -
rxn05118 | 4-Aminobutanal <-> H2O + 1-Pyrroline | cytosol | 2.6.1.82 | EGBHEG_00955 or EGBHEG_08760 or EGBHEG_09505 | -
1-pyrroline dehydrogenase | 2 H2O + NAD + 1-Pyrroline -> 2 H+ + NADH + GABA | cytosol | 1.2.1.19, 1.5.1.35 | EGBHEG_04120 or EGBHEG_26430 or EGBHEG_26450 | -

Genes: EGBHEG_04120, EGBHEG_26430, EGBHEG_26450, EGBHEG_00955, EGBHEG_08760, EGBHEG_09505

Subsystem: putrescine degradation I